Lactobacillus kullabergensis strain Biut2 (Tjmoutinho/Lactobacillus): Peptidoglycan biosynthesis
Organism: Lactobacillus kullabergensis
7 reactions and 4 genes.
The model file names no subsystems; reactions are grouped by the subsystem or pathway that their identifiers have in BiGG, VMH, KEGG or MetaCyc, so a group may be only a fragment of its pathway.

1. UDP-N-acetylmuramoyl-L-alanyl-D-glutamate:L-lysine gamma-ligase (ADP-forming) (rxn02009_c), EC 6.3.2.7
   ATP + L-Lysine + UDP-N-acetylmuramoyl-L-alanyl-D-glutamate <-> ADP + Phosphate + H+ + UDP-N-acetylmuramoyl-L-alanyl-D-glutamyl-L-lysine  (cytosol)
   Genes: 1218493_._3_._peg_._1297

2. Undecaprenyl-diphosphate phosphohydrolase (rxn03901_c), EC 3.6.1.27
   H2O + Bactoprenyl diphosphate -> Phosphate + 2 H+ + Undecaprenylphosphate  (cytosol)

3. UDPMurAc(oyl-L-Ala-D-gamma-Glu-L-Lys-D-Ala-D-Ala):undecaprenyl-phosphate phospho-N-acetylmuramoyl-pentapeptide-transferase (rxn03903_c), EC 2.7.8.13
   Undecaprenylphosphate + UDPMurAc(oyl-L-Ala-D-gamma-Glu-L-Lys-D-Ala-D-Ala) <-> UMP + MurAc(oyl-L-Ala-D-gamma-Glu-L-Lys-D-Ala-D-Ala)-diphospho- undecaprenol  (cytosol)
   Genes: 1218493_._3_._peg_._924

4. UDP-N-acetylmuramoyl-L-alanyl-gamma-D-glutamyl-meso-2,6-diaminopimeloyl-D-alanyl-D-alanine:undecaprenyl-phosphate phospho-N-acetylmuramoyl-pentapeptide-transferase (rxn03904_c), EC 2.7.8.13
   Undecaprenylphosphate + UDP-N-acetylmuramoyl-L-alanyl-D-glutamyl-6-carboxy-L-lysyl-D-alanyl- D-alanine <-> UMP + Undecaprenyl-diphospho-N-acetylmuramoyl-L-alanyl-D-glutamyl-meso-2-6-diaminopimeloyl-D-alanyl-D-alanine  (cytosol)
   Genes: 1218493_._3_._peg_._924

5. UDP-N-acetyl-D-glucosamine:undecaprenyl-diphospho-N-acetylmuramoyl-L-alanyl-gamma-D-glutamyl-meso-2,6-diaminopimeloyl-D-alanyl-D-alanine 4-beta-N-acetylglucosaminlytransferase (rxn03408_c), EC 2.4.1.227
   UDP-N-acetylglucosamine + Undecaprenyl-diphospho-N-acetylmuramoyl-L-alanyl-D-glutamyl-meso-2-6-diaminopimeloyl-D-alanyl-D-alanine <-> UDP + Undecaprenyl-diphospho-N-acetylmuramoyl--N-acetylglucosamine-L-ala-D-glu-meso-2-6-diaminopimeloyl-D-ala-D-ala  (cytosol)
   Genes: 1218493_._3_._peg_._926

6. UDP-N-acetyl-D-glucosamine:N-acetyl-alpha-D-muramyl(oyl-L-Ala-gamma-D-Glu-L-Lys-D-Ala-D-Ala)-diphosphoundecaprenol 4-beta-N-acetylglucosaminlytransferase (rxn03933_c), EC 2.4.1.227
   UDP-N-acetylglucosamine + MurAc(oyl-L-Ala-D-gamma-Glu-L-Lys-D-Ala-D-Ala)-diphospho- undecaprenol <-> UDP + Undecaprenyl-diphospho-N-acetylmuramoyl-(N-acetylglucosamine)-L-alanyl-gamma-D-glutamyl-L-lysyl-D-alanyl-D-alanine  (cytosol)
   Genes: 1218493_._3_._peg_._926

7. Undecaprenyl-diphospho-N-acetylmuramoyl-(N-acetylglucosamine)-L-alanyl-gamma-D-glutamyl-L-lysyl-D-alanyl-D-alanine:ammonia ligase (ADP-forming) (rxn03407_c), EC 6.3.5.-
   ATP + NH3 + Undecaprenyl-diphospho-N-acetylmuramoyl-(N-acetylglucosamine)-L-alanyl-gamma-D-glutamyl-L-lysyl-D-alanyl-D-alanine -> ADP + Phosphate + H+ + Undecaprenyl-diphospho-N-acetylmuramoyl-(N-acetylglucosamine)-L-alanyl-D-isoglutaminyl-L-lysyl-D-alanyl-D-alanine  (cytosol)
   Genes: 1218493_._3_._peg_._1291